sedoheptulose bisphosphate bypass in an organism or community that the file does not name
Subsystem of HB (cumbof/muODE), a genome-scale metabolic model of an organism or community that the file does not name. It holds 5 reactions and 2 genes.

reaction | equation | compartment | EC | gene rule | PMID
D-fructose-1,6-bisphosphate D-glyceraldehyde-3-phosphate-lyase (glycerone-phosphate-forming) | D-fructose-1,6-bisphosphate ⇌ Glycerone-phosphate + Glyceraldehyde3-phosphate | cytosol | 4.1.2.13 | DS996841_1_637 | -
Sedoheptulose 1,7-bisphosphate D-glyceraldehyde-3-phosphate-lyase | Sedoheptulose 1,7-bisphosphate ⇌ Glycerone-phosphate + D-Erythrose4-phosphate | cytosol | 4.1.2.13 | DS996841_1_637 | -
D-Fructose 1-phosphate D-glyceraldehyde-3-phosphate-lyase | D-fructose-1-phosphate ⇌ Glycerone-phosphate + D-Glyceraldehyde | cytosol | 4.1.2.13 | DS996841_1_637 | -
beta-D-fructose-1,6-bisphosphate D-glyceraldehyde-3-phosphate-lyase (glycerone-phosphate-forming) | 1,6-di-O-phosphonato-beta-D-fructofuranose ⇌ Glycerone-phosphate + Glyceraldehyde3-phosphate | cytosol | 4.1.2.13 | DS996841_1_637 | -
ATP:Sedoheptulose 7-phosphate 1-phosphotransferase | ATP + Sedoheptulose7-phosphate → H+ + ADP + Sedoheptulose 1,7-bisphosphate | cytosol | 2.7.1.11 | DS996841_1_709 | -